Sulfur cycle - Streptococcus thermophilus S9
KEGG pathway sths01320
Organism: Streptococcus thermophilus S9 (Prokaryotes > Bacteria > Bacilli > Streptococcus)
The steps and any description are KEGG's general ones. This genome's genes are matched to them by orthology.
Class: Pathway map

[Reactions]
  Hydrogen sulfide => L-Cysteine. O-Acetyl-L-serine + Hydrogen sulfide <=> L-Cysteine + Acetate (R00897, EC 2.5.1.47). Catalysed by cysteine synthase: AVT04_00825, AVT04_03065.

[Modules complete in this genome]
  Cysteine biosynthesis, serine => cysteine (M00021)
